Purine metabolism in Acinetobacter johnsonii XBB1
Subsystem of KBase model GCF_001484935.1, a genome-scale metabolic model of Acinetobacter johnsonii XBB1. It holds 38 reactions and 34 genes.
The model file names no subsystems; reactions are grouped by the subsystem or pathway that their identifiers have in BiGG, VMH, KEGG or MetaCyc, so a group may be only a fragment of its pathway.

- PRPP + HYXN => PPi + H+ + IMP in the cytosol. IMP:diphosphate phospho-D-ribosyltransferase (EC 2.4.2.8), encoded by RZ95_RS16930.
- GTP + L-Aspartate + IMP => Phosphate + GDP + 2 H+ + Adenylosuccinate in the cytosol. IMP:L-aspartate ligase (GDP-forming) (EC 6.3.4.4), encoded by RZ95_RS05380.
- Adenylosuccinate <=> AMP + Fumarate in the cytosol. N6-(1,2-dicarboxyethyl)AMP AMP-lyase (fumarate-forming) (EC 4.3.2.2), encoded by RZ95_RS11345.
- SAICAR <=> H+ + Fumarate + AICAR in the cytosol. 1-(5'-Phosphoribosyl)-5-amino-4-(N-succinocarboxamide)-imidazole AMP-lyase (EC 4.3.2.2), encoded by RZ95_RS11345.
- 10-Formyltetrahydrofolate + AICAR <=> Tetrahydrofolate + FAICAR in the cytosol. 10-Formyltetrahydrofolate:5'-phosphoribosyl-5-amino-4-imidazolecarboxamide formyltransferase (EC 2.1.2.3), encoded by RZ95_RS05940.
- 10-Formyltetrahydrofolate + GAR <=> H+ + Tetrahydrofolate + N-Formyl-GAR in the cytosol. 10-Formyltetrahydrofolate:5'-phosphoribosylglycinamide formyltransferase (EC 2.1.2.2), encoded by RZ95_RS10950.
- H2O + ATP + L-Glutamine + N-Formyl-GAR => ADP + Phosphate + L-Glutamate + H+ + 5'-Phosphoribosylformylglycinamidine in the cytosol. 5'-Phosphoribosylformylglycinamide:L-glutamine amido-ligase (ADP-forming) (EC 6.3.5.3), encoded by RZ95_RS10825.
- ATP + 5'-Phosphoribosylformylglycinamidine <=> ADP + Phosphate + H+ + AIR in the cytosol. 2-(Formamido)-N1-(5-phosphoribosyl)acetamidine cyclo-ligase (ADP-forming) (EC 6.3.3.1), encoded by RZ95_RS10945.
- H2O + IMP <=> FAICAR in the cytosol. IMP 1,2-hydrolase (decyclizing) (EC 2.1.2.3, 3.5.4.10), encoded by RZ95_RS05940.
- H2O + NAD + IMP <=> NADH + H+ + XMP in the cytosol. IMP:NAD+ oxidoreductase (EC 1.1.1.205), encoded by RZ95_RS08115 and RZ95_RS00720.
- H2O + ATP + L-Glutamine + XMP => PPi + AMP + L-Glutamate + 3 H+ + GMP in the cytosol. Xanthosine-5'-phosphate:L-glutamine amido-ligase (AMP-forming) (EC 6.3.5.2), encoded by RZ95_RS16330.
- ATP + H+ + GMP <=> ADP + GDP in the cytosol. ATP:GMP phosphotransferase (EC 2.7.4.8), encoded by RZ95_RS01590.
- H2O + Guanosine 3',5'-bis(diphosphate) => PPi + GDP in the cytosol. guanosine-3',5'-bis(diphosphate) 3'-diphosphohydrolase (EC 3.1.7.2), encoded by RZ95_RS06295 and RZ95_RS01580.
- ATP + AMP + H+ <=> 2 ADP in the cytosol. ATP:AMP phosphotransferase (EC 2.7.4.3), encoded by RZ95_RS11580.
- H+ + 5'-Phosphoribosyl-4-carboxy-5-aminoimidazole => CO2 + AIR in the cytosol. 1-(5-Phospho-D-ribosyl)-5-amino-4-imidazolecarboxylate carboxy-lyase (EC 4.1.1.21), encoded by (RZ95_RS16860 and RZ95_RS16865) or RZ95_RS16860 or RZ95_RS16865.
- 5-Hydroxy-2-oxo-4-ureido-2,5-dihydro-1H-imidazole-5-carboxylate => CO2 + (R)-Allantoin in the cytosol. rxn04457, no gene assigned.
- PRPP + Adenine => PPi + AMP + H+ in the cytosol. AMP:diphosphate phospho-D-ribosyltransferase (EC 2.4.2.7, 2.4.2.8), encoded by RZ95_RS11770.
- H2O + L-Glutamine + PRPP => PPi + L-Glutamate + H+ + 5-Phosphoribosylamine in the cytosol. 5-phosphoribosylamine:diphosphate phospho-alpha-D-ribosyltransferase (glutamate-amidating) (EC 2.4.2.14), encoded by RZ95_RS05635.
- ATP + Glycine + 5-Phosphoribosylamine => ADP + Phosphate + H+ + GAR in the cytosol. 5-Phospho-D-ribosylamine:glycine ligase (ADP-forming) (EC 6.3.4.13), encoded by RZ95_RS05935.
- ATP + GDP <=> ADP + GTP in the cytosol. ATP:GDP phosphotransferase (EC 2.7.4.6), encoded by RZ95_RS02590.
- H2O + AppppA => 2 ADP in the cytosol. P1,P4-bis(5'-adenosyl)-tetraphosphate nucleotidebisphosphohydrolase (EC 3.6.1.41), encoded by RZ95_RS03145.
- ATP + H+ + dGMP <=> ADP + dGDP in the cytosol. ATP:(d)GMP phosphotransferase (EC 2.7.4.12, 2.7.4.8), encoded by RZ95_RS01590.
- ATP + dGDP <=> ADP + dGTP in the cytosol. ATP:dGDP phosphotransferase (EC 2.7.4.6), encoded by RZ95_RS02590.
- PRPP + Guanine => PPi + H+ + GMP in the cytosol. GMP:diphosphate 5-phospho-alpha-D-ribosyltransferase (EC 2.4.2.22, 2.4.2.7, 2.4.2.8), encoded by RZ95_RS16930.
- ATP + L-Aspartate + 5'-Phosphoribosyl-4-carboxy-5-aminoimidazole => ADP + Phosphate + H+ + SAICAR in the cytosol. 1-(5-Phosphoribosyl)-5-amino-4-carboxyimidazole:L-aspartate ligase (ADP-forming) (EC 6.3.2.6), encoded by RZ95_RS00365.
- ATP + IDP <=> ADP + ITP in the cytosol. ATP:IDP phosphotransferase (EC 2.7.4.6), encoded by RZ95_RS02590.
- H2O + ADPribose => AMP + 2 H+ + ribose-5-phosphate in the cytosol. ADPribose ribophosphohydrolase (EC 3.6.1.-, 3.6.1.13, 3.6.1.21), encoded by RZ95_RS15685.
- ADP + trdrd => H2O + dADP + trdox in the cytosol. 2'-Deoxyadenosine 5'-diphosphate:oxidized-thioredoxin 2'-oxidoreductase (EC 1.17.4.1), encoded by RZ95_RS03745 or RZ95_RS03750.
- ATP + H+ + dAMP <=> ADP + dADP in the cytosol. ATP:dAMP phosphotransferase (EC 2.7.4.11, 2.7.4.3), encoded by RZ95_RS11580.
- ATP + dADP <=> ADP + dATP in the cytosol. ATP:dADP phosphotransferase (EC 2.7.4.6), encoded by RZ95_RS02590.
- ATP + Sulfate <=> PPi + APS in the cytosol. ATP:sulfate adenylyltransferase (EC 2.7.7.4), encoded by RZ95_RS11745 or RZ95_RS11740.
- ATP + GTP <=> AMP + 2 H+ + Guanosine 5'-triphosphate,3'-diphosphate in the cytosol. ATP:GTP 3'-diphosphotransferase (EC 2.7.6.5), encoded by RZ95_RS13970 or RZ95_RS01580.
- ATP => PPi + H+ + cAMP in the cytosol. ATP diphosphate-lyase (cyclizing; 3',5'-cyclic-AMP-forming) (EC 4.6.1.1), encoded by (RZ95_RS07235 and RZ95_RS07230 and RZ95_RS07955) or (RZ95_RS07235 and RZ95_RS07230 and RZ95_RS07955).
- GDP + trdrd => H2O + dGDP + trdox in the cytosol. 2'-Deoxyguanosine 5'-diphosphate:oxidized-thioredoxin 2'-oxidoreductase (EC 1.17.4.1), encoded by RZ95_RS03745 or RZ95_RS03750.
- H2O + H+ + Guanine => NH3 + XAN in the cytosol. Guanine aminohydrolase (EC 3.5.4.3), encoded by RZ95_RS16925.
- PRPP + XAN => PPi + H+ + XMP in the cytosol. XMP:pyrophosphate phosphoribosyltransferase (EC 2.4.2.22, 2.4.2.8), encoded by RZ95_RS16930 or RZ95_RS02240.
- H2O + H+ + Deoxyadenosine => NH3 + Deoxyinosine in the cytosol. Deoxyadenosine aminohydrolase (EC 3.5.4.4), encoded by RZ95_RS05290.
- H2O + H+ + Adenosine => NH3 + Inosine in the cytosol. Adenosine aminohydrolase (EC 3.5.4.4), encoded by RZ95_RS05290.